Purine metabolism in Zea mays (part 11 of 16)
Subsystem of v1 (niazchebuet/mazie_CH), a genome-scale metabolic model of Zea mays. It holds 298 reactions and 413 genes.
The model file names no subsystems; reactions are grouped by the subsystem or pathway that their identifiers have in BiGG, VMH, KEGG or MetaCyc, so a group may be only a fragment of its pathway.

- H2O [ Mesophyll plasma membrane] + H+ [ Mesophyll plasma membrane] + ATP [ Mesophyll plasma membrane] -> H+ [ Mesophyll cytosol] + Orthophosphate [ Mesophyll plasma membrane] + ADP [ Mesophyll plasma membrane]. ATP phosphohydrolase, encoded by LOC103638375 or LOC103638467 or LOC103638375 or GRMZM2G177107 or LOC103638375 or LOC103641553 or LOC103638375 or LOC542052 or LOC103638375 or LOC542048 or LOC103638375 or LOC100502231 or LOC103638375 or LOC100216710 or LOC103638375 or GRMZM2G329636 or LOC103638375 or LOC100382477 or LOC103638375 or AC220999.3_FG006 or LOC103638467 or GRMZM2G177107 or LOC103638467 or LOC103641553 or LOC103638467 or LOC542052 or LOC103638467 or LOC542048 or LOC103638467 or LOC100502231 or LOC103638467 or LOC100216710 or LOC103638467 or GRMZM2G329636 or LOC103638467 or LOC100382477 or LOC103638467 or AC220999.3_FG006 or GRMZM2G177107 or LOC103641553 or GRMZM2G177107 or LOC542052 or GRMZM2G177107 or LOC542048 or GRMZM2G177107 or LOC100502231 or GRMZM2G177107 or LOC100216710 or GRMZM2G177107 or GRMZM2G329636 or GRMZM2G177107 or LOC100382477 or GRMZM2G177107 or AC220999.3_FG006 or LOC103641553 or LOC542052 or LOC103641553 or LOC542048 or LOC103641553 or LOC100502231 or LOC103641553 or LOC100216710 or LOC103641553 or GRMZM2G329636 or LOC103641553 or LOC100382477 or LOC103641553 or AC220999.3_FG006 or LOC542052 or LOC542048 or LOC542052 or LOC100502231 or LOC542052 or LOC100216710 or LOC542052 or GRMZM2G329636 or LOC542052 or LOC100382477 or LOC542052 or AC220999.3_FG006 or LOC542048 or LOC100502231 or LOC542048 or LOC100216710 or LOC542048 or GRMZM2G329636 or LOC542048 or LOC100382477 or LOC542048 or AC220999.3_FG006 or LOC100502231 or LOC100216710 or LOC100502231 or GRMZM2G329636 or LOC100502231 or LOC100382477 or LOC100502231 or AC220999.3_FG006 or LOC100216710 or GRMZM2G329636 or LOC100216710 or LOC100382477 or LOC100216710 or AC220999.3_FG006 or GRMZM2G329636 or LOC100382477 or GRMZM2G329636 or AC220999.3_FG006 or LOC100382477 or AC220999.3_FG006 or LOC103627618 or LOC103627618 or LOC100282681 or LOC103647892 or LOC100282681 or GRMZM2G410812 or LOC103647892 or GRMZM2G410812 or LOC542348 or (LOC100284233 and LOC542160) or GRMZM5G836471 or LOC100502151 or LOC542052 or LOC103642112 or LOC103642079 or LOC103641937 or LOC100192818 or LOC103641772 or LOC100383541 or LOC103641592 or LOC100194100 or LOC103641492 or LOC100284258 or GRMZM2G333183 or LOC100501068 or LOC100191425 or cip1 or GRMZM5G825266 or LOC103640881 or LOC103640746 or LOC103640479 or LOC103639569 or LOC100274125 or LOC100382746 or LOC100191337 or LOC103639168 or LOC100193235 or LOC103639008 or LOC103638716 or LOC100273945 or LOC100285145 or LOC103638587 or LOC103638580 or LOC103638541 or LOC100037760 or LOC100279266 or mrpa3 or LOC103637972 or LOC100286184 or LOC100285781 or LOC103636522 or LOC103636202 or LOC103636076 or LOC100281534 or LOC103636062 or LOC103636060 or LOC100384366 or LOC100383831 or GRMZM2G474658 or LOC103635777 or LOC100280909 or LOC103635679 or LOC103635431 or LOC103635295 or LOC103635287 or LOC103635286 or LOC103635286 or LOC100383139 or LOC103635154 or LOC103634999 or LOC100279858 or LOC100285631 or LOC100194270 or LOC732810 or LOC103633239 or LOC732820 or LOC541979 or LOC103632890 or LOC542680 or LOC103632635 or LOC103632597 or LOC103632512 or LOC103640479 or LOC100280328 or LOC103632317 or LOC103632221 or LOC542303 or LOC103632020 or LOC541780 or LOC103630487 or LOC100281707 or AC188710.4_FGP006 or LOC100274559 or LOC103631348 or LOC103629823 or LOC103629799 or AC209050.3_FGP001 or LOC100273669 or LOC100502422 or LOC100279295 or LOC100381681 or LOC100501607 or LOC100192636 or LOC103627899 or LOC100273594 or LOC103627488 or LOC100502182 or LOC103627277 or LOC100383653 or LOC100282265 or LOC100217072 or LOC100283830 or LOC100286314 or LOC100191307 or AC233949.1_FGP004 or LOC100280733 or LOC100285409 or LOC103654853 or LOC103654816 or LOC103654810 or LOC100281598 or LOC103654425 or GRMZM2G075336 or LOC100191944 or LOC100273697 or GRMZM2G103186 or LOC103653413 or LOC100383137 or LOC100274199 or LOC103655210 or LOC100501077 or LOC100502003 or LOC103652783 or LOC103652718 or LOC103652678 or LOC103651638 or LOC100281587 or LOC103651606 or LOC103651594 or LOC100384044 or LOC100382151 or LOC100502173 or LOC103651308 or AC233882.1_FGP003 or LOC103652531 or LOC103652525 or GRMZM2G025860 or LOC103651251 or LOC100278788 or LOC103650874 or LOC103650860 or LOC100502226 or LOC100502226 or LOC103650682 or LOC100193153 or LOC100280013 or LOC100502231 or LOC103650065 or LOC100384030 or LOC103649551 or LOC100382096 or LOC542303 or LOC100383700 or LOC542517 or LOC100501258 or LOC103647953 or LOC103647932 or GRMZM2G109527 or LOC103646847 or LOC103648828 or LOC100502219 or LOC100383428 or LOC103646496 or LOC103646334 or LOC100281487 or LOC103646012 or LOC103645927 or GRMZM2G407032 or GRMZM2G329222 or LOC103648382 or LOC103648379 or LOC103645864 or LOC542048 or LOC100502270 or GRMZM2G135199 or pco097024a or LOC103643524 or LOC103643414 or LOC103643314 or LOC100384057 or LOC100272324 or GRMZM2G477872 or AC234203.1_FGP004 or LOC103640610 or LOC100284973 or LOC103636567 or LOC103634735 or LOC103634615 or LOC100273146 or LOC103634613 or LOC100285138 or LOC103644583 or LOC100216600 or LOC100278319 or lpa1 or LOC103631462 or LOC100501185 or LOC100383904 or LOC100383860 or LOC100383411 or LOC103627748 or LOC109939200 or LOC103627748 or LOC100282566 or LOC103627748 or GRMZM2G000223 or LOC103627748 or AC199911.5_FGP001 or LOC103627748 or GRMZM2G398062 or LOC103627748 or LOC100384143 or LOC103627748 or LOC103635676 or LOC103627748 or GRMZM2G326945 or LOC103627748 or LOC100283102 or LOC103627748 or LOC103626452 or LOC103627748 or LOC100283470 or LOC103627748 or GRMZM2G063271 or LOC103627748 or GRMZM2G319074 or LOC103627748 or atpI or LOC103627748 or atpB or LOC103627748 or LOC118473341 or LOC103627748 or LOC100193544 or LOC103627748 or LOC100193069 or LOC103627748 or LOC109942821 or LOC103627748 or LOC100383540 or LOC103627748 or LOC542328 or LOC103627748 or GRMZM2G066111 or LOC103627748 or atpH or LOC103627748 or GRMZM2G109418 or LOC103627748 or GRMZM2G470035 or LOC103627748 or LOC100286306 or LOC103627748 or sal1 or LOC103627748 or GRMZM2G080423 or LOC103627748 or LOC100274172 or LOC103627748 or LOC100191699 or LOC103627748 or LOC103640418 or LOC103627748 or LOC100285442 or LOC103627748 or LOC100283461 or LOC103627748 or GRMZM2G372709 or LOC103627748 or AC194341.4_FGP002 or LOC103627748 or LOC542589 or LOC103627748 or LOC100285771 or LOC103627748 or LOC100273417 or LOC103627748 or LOC100274576 or LOC103627748 or LOC103632620 or LOC103627748 or LOC100217265 or LOC103627748 or LOC100217265 or LOC103627748 or LOC100191627 or LOC103627748 or LOC100284505 or LOC103627748 or LOC100280574 or LOC103627748 or LOC100283904 or LOC103627748 or atp6 or LOC103627748 or GRMZM2G332102 or LOC103627748 or LOC103631267 or LOC103627748 or LOC100282598 or LOC103627748 or GRMZM2G701207 or LOC103627748 or GRMZM2G062854 or LOC103627748 or LOC100281819 or LOC103627748 or LOC103626681 or LOC103627748 or GRMZM2G391831 or LOC103627748 or LOC100280259 or LOC103627748 or GRMZM2G118558 or LOC103627748 or LOC100282837 or LOC103627748 or LOC100279292 or LOC103627748 or LOC100281924 or LOC103627748 or LOC100279894 or LOC103627748 or LOC542327 or LOC103627748 or LOC100502241 or LOC103627748 or LOC100192065 or LOC103627748 or LOC100272367 or LOC103627748 or LOC100286310 or LOC103627748 or LOC100282853 or LOC103627748 or LOC103651342 or LOC103627748 or LOC103651402 or LOC103627748 or GRMZM2G052088 or LOC103627748 or LOC100283237 or LOC103627748 or LOC100283198 or LOC103627748 or LOC100283291 or LOC103627748 or LOC100502155 or LOC103627748 or GRMZM2G449987 or LOC103627748 or LOC100283330 or LOC103627748 or LOC111365147 or LOC103627748 or LOC100216833 or LOC103627748 or LOC100384677 or LOC103627748 or LOC100281167 or LOC103627748 or LOC103649250 or LOC103627748 or LOC103649250 or LOC103627748 or GRMZM2G163233 or LOC103627748 or LOC100285025 or LOC103627748 or LOC103652900 or LOC103627748 or LOC100384625 or LOC103627748 or LOC100285852 or LOC103627748 or LOC103632677 or LOC103627748 or LOC103632677 or LOC103627748 or LOC100501636 or LOC103627748 or LOC100286310 or LOC103627748 or GRMZM2G041456 or LOC103627748 or LOC100272697 or LOC103627748 or ndhK or LOC103627748 or GRMZM2G448389 or LOC103627748 or LOC100192896 or LOC103627748 or LOC100194038 or LOC109939200 or LOC100282566 or LOC109939200 or GRMZM2G000223 or LOC109939200 or AC199911.5_FGP001 or LOC109939200 or GRMZM2G398062 or LOC109939200 or LOC100384143 or LOC109939200 or LOC103635676 or LOC109939200 or GRMZM2G326945 or LOC109939200 or LOC100283102 or LOC109939200 or LOC103626452 or LOC109939200 or LOC100283470 or LOC109939200 or GRMZM2G063271 or LOC109939200 or GRMZM2G319074 or LOC109939200 or atpI or LOC109939200 or atpB or LOC109939200 or LOC118473341 or LOC109939200 or LOC100193544 or LOC109939200 or LOC100193069 or LOC109939200 or LOC109942821 or LOC109939200 or LOC100383540 or LOC109939200 or LOC542328 or LOC109939200 or GRMZM2G066111 or LOC109939200 or atpH or LOC109939200 or GRMZM2G109418 or LOC109939200 or GRMZM2G470035 or LOC109939200 or LOC100286306 or LOC109939200 or sal1 or LOC109939200 or GRMZM2G080423 or LOC109939200 or LOC100274172 or LOC109939200 or LOC100191699 or LOC109939200 or LOC103640418 or LOC109939200 or LOC100285442 or LOC109939200 or LOC100283461 or LOC109939200 or GRMZM2G372709 or LOC109939200 or AC194341.4_FGP002 or LOC109939200 or LOC542589 or LOC109939200 or LOC100285771 or LOC109939200 or LOC100273417 or LOC109939200 or LOC100274576 or LOC109939200 or LOC103632620 or LOC109939200 or LOC100217265 or LOC109939200 or LOC100217265 or LOC109939200 or LOC100191627 or LOC109939200 or LOC100284505 or LOC109939200 or LOC100280574 or LOC109939200 or LOC100283904 or LOC109939200 or atp6 or LOC109939200 or GRMZM2G332102 or LOC109939200 or LOC103631267 or LOC109939200 or LOC100282598 or LOC109939200 or GRMZM2G701207 or LOC109939200 or GRMZM2G062854 or LOC109939200 or LOC100281819 or LOC109939200 or LOC103626681 or LOC109939200 or GRMZM2G391831 or LOC109939200 or LOC100280259 or LOC109939200 or GRMZM2G118558 or LOC109939200 or LOC100282837 or LOC109939200 or LOC100279292 or LOC109939200 or LOC100281924 or LOC109939200 or LOC100279894 or LOC109939200 or LOC542327 or LOC109939200 or LOC100502241 or LOC109939200 or LOC100192065 or LOC109939200 or LOC100272367 or LOC109939200 or LOC100286310 or LOC109939200 or LOC100282853 or LOC109939200 or LOC103651342 or LOC109939200 or LOC103651402 or LOC109939200 or GRMZM2G052088 or LOC109939200 or LOC100283237 or LOC109939200 or LOC100283198 or LOC109939200 or LOC100283291 or LOC109939200 or LOC100502155 or LOC109939200 or GRMZM2G449987 or LOC109939200 or LOC100283330 or LOC109939200 or LOC111365147 or LOC109939200 or LOC100216833 or LOC109939200 or LOC100384677 or LOC109939200 or LOC100281167 or LOC109939200 or LOC103649250 or LOC109939200 or LOC103649250 or LOC109939200 or GRMZM2G163233 or LOC109939200 or LOC100285025 or LOC109939200 or LOC103652900 or LOC109939200 or LOC100384625 or LOC109939200 or LOC100285852 or LOC109939200 or LOC103632677 or LOC109939200 or LOC103632677 or LOC109939200 or LOC100501636 or LOC109939200 or LOC100286310 or LOC109939200 or GRMZM2G041456 or LOC109939200 or LOC100272697 or LOC109939200 or ndhK or LOC109939200 or GRMZM2G448389 or LOC109939200 or LOC100192896 or LOC109939200 or LOC100194038 or LOC100282566 or GRMZM2G000223 or LOC100282566 or AC199911.5_FGP001 or LOC100282566 or GRMZM2G398062 or LOC100282566 or LOC100384143 or LOC100282566 or LOC103635676 or LOC100282566 or GRMZM2G326945 or LOC100282566 or LOC100283102 or LOC100282566 or LOC103626452 or LOC100282566 or LOC100283470 or LOC100282566 or GRMZM2G063271 or LOC100282566 or GRMZM2G319074 or LOC100282566 or atpI or LOC100282566 or atpB or LOC100282566 or LOC118473341 or LOC100282566 or LOC100193544 or LOC100282566 or LOC100193069 or LOC100282566 or LOC109942821 or LOC100282566 or LOC100383540 or LOC100282566 or LOC542328 or LOC100282566 or GRMZM2G066111 or LOC100282566 or atpH or LOC100282566 or GRMZM2G109418 or LOC100282566 or GRMZM2G470035 or LOC100282566 or LOC100286306 or LOC100282566 or sal1 or LOC100282566 or GRMZM2G080423 or LOC100282566 or LOC100274172 or LOC100282566 or LOC100191699 or LOC100282566 or LOC103640418 or LOC100282566 or LOC100285442 or LOC100282566 or LOC100283461 or LOC100282566 or GRMZM2G372709 or LOC100282566 or AC194341.4_FGP002 or LOC100282566 or LOC542589 or LOC100282566 or LOC100285771 or LOC100282566 or LOC100273417 or LOC100282566 or LOC100274576 or LOC100282566 or LOC103632620 or LOC100282566 or LOC100217265 or LOC100282566 or LOC100217265 or LOC100282566 or LOC100191627 or LOC100282566 or LOC100284505 or LOC100282566 or LOC100280574 or LOC100282566 or LOC100283904 or LOC100282566 or atp6 or LOC100282566 or GRMZM2G332102 or LOC100282566 or LOC103631267 or LOC100282566 or LOC100282598 or LOC100282566 or GRMZM2G701207 or LOC100282566 or GRMZM2G062854 or LOC100282566 or LOC100281819 or LOC100282566 or LOC103626681 or LOC100282566 or GRMZM2G391831 or LOC100282566 or LOC100280259 or LOC100282566 or GRMZM2G118558 or LOC100282566 or LOC100282837 or LOC100282566 or LOC100279292 or LOC100282566 or LOC100281924 or LOC100282566 or LOC100279894 or LOC100282566 or LOC542327 or LOC100282566 or LOC100502241 or LOC100282566 or LOC100192065 or LOC100282566 or LOC100272367 or LOC100282566 or LOC100286310 or LOC100282566 or LOC100282853 or LOC100282566 or LOC103651342 or LOC100282566 or LOC103651402 or LOC100282566 or GRMZM2G052088 or LOC100282566 or LOC100283237 or LOC100282566 or LOC100283198 or LOC100282566 or LOC100283291 or LOC100282566 or LOC100502155 or LOC100282566 or GRMZM2G449987 or LOC100282566 or LOC100283330 or LOC100282566 or LOC111365147 or LOC100282566 or LOC100216833 or LOC100282566 or LOC100384677 or LOC100282566 or LOC100281167 or LOC100282566 or LOC103649250 or LOC100282566 or LOC103649250 or LOC100282566 or GRMZM2G163233 or LOC100282566 or LOC100285025 or LOC100282566 or LOC103652900 or LOC100282566 or LOC100384625 or LOC100282566 or LOC100285852 or LOC100282566 or LOC103632677 or LOC100282566 or LOC103632677 or LOC100282566 or LOC100501636 or LOC100282566 or LOC100286310 or LOC100282566 or GRMZM2G041456 or LOC100282566 or LOC100272697 or LOC100282566 or ndhK or LOC100282566 or GRMZM2G448389 or LOC100282566 or LOC100192896 or LOC100282566 or LOC100194038 or GRMZM2G000223 or AC199911.5_FGP001 or GRMZM2G000223 or GRMZM2G398062 or GRMZM2G000223 or LOC100384143 or GRMZM2G000223 or LOC103635676 or GRMZM2G000223 or GRMZM2G326945 or GRMZM2G000223 or LOC100283102 or GRMZM2G000223 or LOC103626452 or GRMZM2G000223 or LOC100283470 or GRMZM2G000223 or GRMZM2G063271 or GRMZM2G000223 or GRMZM2G319074 or GRMZM2G000223 or atpI or GRMZM2G000223 or atpB or GRMZM2G000223 or LOC118473341 or GRMZM2G000223 or LOC100193544 or GRMZM2G000223 or LOC100193069 or GRMZM2G000223 or LOC109942821 or GRMZM2G000223 or LOC100383540 or GRMZM2G000223 or LOC542328 or GRMZM2G000223 or GRMZM2G066111 or GRMZM2G000223 or atpH or GRMZM2G000223 or GRMZM2G109418 or GRMZM2G000223 or GRMZM2G470035 or GRMZM2G000223 or LOC100286306 or GRMZM2G000223 or sal1 or GRMZM2G000223 or GRMZM2G080423 or GRMZM2G000223 or LOC100274172 or GRMZM2G000223 or LOC100191699 or GRMZM2G000223 or LOC103640418 or GRMZM2G000223 or LOC100285442 or GRMZM2G000223 or LOC100283461 or GRMZM2G000223 or GRMZM2G372709 or GRMZM2G000223 or AC194341.4_FGP002 or GRMZM2G000223 or LOC542589 or GRMZM2G000223 or LOC100285771 or GRMZM2G000223 or LOC100273417 or GRMZM2G000223 or LOC100274576 or GRMZM2G000223 or LOC103632620 or GRMZM2G000223 or LOC100217265 or GRMZM2G000223 or LOC100217265 or GRMZM2G000223 or LOC100191627 or GRMZM2G000223 or LOC100284505 or GRMZM2G000223 or LOC100280574 or GRMZM2G000223 or LOC100283904 or GRMZM2G000223 or atp6 or GRMZM2G000223 or GRMZM2G332102 or GRMZM2G000223 or LOC103631267 or GRMZM2G000223 or LOC100282598 or GRMZM2G000223 or GRMZM2G701207 or GRMZM2G000223 or GRMZM2G062854 or GRMZM2G000223 or LOC100281819 or GRMZM2G000223 or LOC103626681 or GRMZM2G000223 or GRMZM2G391831 or GRMZM2G000223 or LOC100280259 or GRMZM2G000223 or GRMZM2G118558 or GRMZM2G000223 or LOC100282837 or GRMZM2G000223 or LOC100279292 or GRMZM2G000223 or LOC100281924 or GRMZM2G000223 or LOC100279894 or GRMZM2G000223 or LOC542327 or GRMZM2G000223 or LOC100502241 or GRMZM2G000223 or LOC100192065 or GRMZM2G000223 or LOC100272367 or GRMZM2G000223 or LOC100286310 or GRMZM2G000223 or LOC100282853 or GRMZM2G000223 or LOC103651342 or GRMZM2G000223 or LOC103651402 or GRMZM2G000223 or GRMZM2G052088 or GRMZM2G000223 or LOC100283237 or GRMZM2G000223 or LOC100283198 or GRMZM2G000223 or LOC100283291 or GRMZM2G000223 or LOC100502155 or GRMZM2G000223 or GRMZM2G449987 or GRMZM2G000223 or LOC100283330 or GRMZM2G000223 or LOC111365147 or GRMZM2G000223 or LOC100216833 or GRMZM2G000223 or LOC100384677 or GRMZM2G000223 or LOC100281167 or GRMZM2G000223 or LOC103649250 or GRMZM2G000223 or LOC103649250 or GRMZM2G000223 or GRMZM2G163233 or GRMZM2G000223 or LOC100285025 or GRMZM2G000223 or LOC103652900 or GRMZM2G000223 or LOC100384625 or GRMZM2G000223 or LOC100285852 or GRMZM2G000223 or LOC103632677 or GRMZM2G000223 or LOC103632677 or GRMZM2G000223 or LOC100501636 or GRMZM2G000223 or LOC100286310 or GRMZM2G000223 or GRMZM2G041456 or GRMZM2G000223 or LOC100272697 or GRMZM2G000223 or ndhK or GRMZM2G000223 or GRMZM2G448389 or GRMZM2G000223 or LOC100192896 or GRMZM2G000223 or LOC100194038 or AC199911.5_FGP001 or GRMZM2G398062 or AC199911.5_FGP001 or LOC100384143 or AC199911.5_FGP001 or LOC103635676 or AC199911.5_FGP001 or GRMZM2G326945 or AC199911.5_FGP001 or LOC100283102 or AC199911.5_FGP001 or LOC103626452 or AC199911.5_FGP001 or LOC100283470 or AC199911.5_FGP001 or GRMZM2G063271 or AC199911.5_FGP001 or GRMZM2G319074 or AC199911.5_FGP001 or atpI or AC199911.5_FGP001 or atpB or AC199911.5_FGP001 or LOC118473341 or AC199911.5_FGP001 or LOC100193544 or AC199911.5_FGP001 or LOC100193069 or AC199911.5_FGP001 or LOC109942821 or AC199911.5_FGP001 or LOC100383540 or AC199911.5_FGP001 or LOC542328 or AC199911.5_FGP001 or GRMZM2G066111 or AC199911.5_FGP001 or atpH or AC199911.5_FGP001 or GRMZM2G109418 or AC199911.5_FGP001 or GRMZM2G470035 or AC199911.5_FGP001 or LOC100286306 or AC199911.5_FGP001 or sal1 or AC199911.5_FGP001 or GRMZM2G080423 or AC199911.5_FGP001 or LOC100274172 or AC199911.5_FGP001 or LOC100191699 or AC199911.5_FGP001 or LOC103640418 or AC199911.5_FGP001 or LOC100285442 or AC199911.5_FGP001 or LOC100283461 or AC199911.5_FGP001 or GRMZM2G372709 or AC199911.5_FGP001 or AC194341.4_FGP002 or AC199911.5_FGP001 or LOC542589 or AC199911.5_FGP001 or LOC100285771 or AC199911.5_FGP001 or LOC100273417 or AC199911.5_FGP001 or LOC100274576 or AC199911.5_FGP001 or LOC103632620 or AC199911.5_FGP001 or LOC100217265 or AC199911.5_FGP001 or LOC100217265 or AC199911.5_FGP001 or LOC100191627 or AC199911.5_FGP001 or LOC100284505 or AC199911.5_FGP001 or LOC100280574 or AC199911.5_FGP001 or LOC100283904 or AC199911.5_FGP001 or atp6 or AC199911.5_FGP001 or GRMZM2G332102 or AC199911.5_FGP001 or LOC103631267 or AC199911.5_FGP001 or LOC100282598 or AC199911.5_FGP001 or GRMZM2G701207 or AC199911.5_FGP001 or GRMZM2G062854 or AC199911.5_FGP001 or LOC100281819 or AC199911.5_FGP001 or LOC103626681 or AC199911.5_FGP001 or GRMZM2G391831 or AC199911.5_FGP001 or LOC100280259 or AC199911.5_FGP001 or GRMZM2G118558 or AC199911.5_FGP001 or LOC100282837 or AC199911.5_FGP001 or LOC100279292 or AC199911.5_FGP001 or LOC100281924 or AC199911.5_FGP001 or LOC100279894 or AC199911.5_FGP001 or LOC542327 or AC199911.5_FGP001 or LOC100502241 or AC199911.5_FGP001 or LOC100192065 or AC199911.5_FGP001 or LOC100272367 or AC199911.5_FGP001 or LOC100286310 or AC199911.5_FGP001 or LOC100282853 or AC199911.5_FGP001 or LOC103651342 or AC199911.5_FGP001 or LOC103651402 or AC199911.5_FGP001 or GRMZM2G052088 or AC199911.5_FGP001 or LOC100283237 or AC199911.5_FGP001 or LOC100283198 or AC199911.5_FGP001 or LOC100283291 or AC199911.5_FGP001 or LOC100502155 or AC199911.5_FGP001 or GRMZM2G449987 or AC199911.5_FGP001 or LOC100283330 or AC199911.5_FGP001 or LOC111365147 or AC199911.5_FGP001 or LOC100216833 or AC199911.5_FGP001 or LOC100384677 or AC199911.5_FGP001 or LOC100281167 or AC199911.5_FGP001 or LOC103649250 or AC199911.5_FGP001 or LOC103649250 or AC199911.5_FGP001 or GRMZM2G163233 or AC199911.5_FGP001 or LOC100285025 or AC199911.5_FGP001 or LOC103652900 or AC199911.5_FGP001 or LOC100384625 or AC199911.5_FGP001 or LOC100285852 or AC199911.5_FGP001 or LOC103632677 or AC199911.5_FGP001 or LOC103632677 or AC199911.5_FGP001 or LOC100501636 or AC199911.5_FGP001 or LOC100286310 or AC199911.5_FGP001 or GRMZM2G041456 or AC199911.5_FGP001 or LOC100272697 or AC199911.5_FGP001 or ndhK or AC199911.5_FGP001 or GRMZM2G448389 or AC199911.5_FGP001 or LOC100192896 or AC199911.5_FGP001 or LOC100194038 or GRMZM2G398062 or LOC100384143 or GRMZM2G398062 or LOC103635676 or GRMZM2G398062 or GRMZM2G326945 or GRMZM2G398062 or LOC100283102 or GRMZM2G398062 or LOC103626452 or GRMZM2G398062 or LOC100283470 or GRMZM2G398062 or GRMZM2G063271 or GRMZM2G398062 or GRMZM2G319074 or GRMZM2G398062 or atpI or GRMZM2G398062 or atpB or GRMZM2G398062 or LOC118473341 or GRMZM2G398062 or LOC100193544 or GRMZM2G398062 or LOC100193069 or GRMZM2G398062 or LOC109942821 or GRMZM2G398062 or LOC100383540 or GRMZM2G398062 or LOC542328 or GRMZM2G398062 or GRMZM2G066111 or GRMZM2G398062 or atpH or GRMZM2G398062 or GRMZM2G109418 or GRMZM2G398062 or GRMZM2G470035 or GRMZM2G398062 or LOC100286306 or GRMZM2G398062 or sal1 or GRMZM2G398062 or GRMZM2G080423 or GRMZM2G398062 or LOC100274172 or GRMZM2G398062 or LOC100191699 or GRMZM2G398062 or LOC103640418 or GRMZM2G398062 or LOC100285442 or GRMZM2G398062 or LOC100283461 or GRMZM2G398062 or GRMZM2G372709 or GRMZM2G398062 or AC194341.4_FGP002 or GRMZM2G398062 or LOC542589 or GRMZM2G398062 or LOC100285771 or GRMZM2G398062 or LOC100273417 or GRMZM2G398062 or LOC100274576 or GRMZM2G398062 or LOC103632620 or GRMZM2G398062 or LOC100217265 or GRMZM2G398062 or LOC100217265 or GRMZM2G398062 or LOC100191627 or GRMZM2G398062 or LOC100284505 or GRMZM2G398062 or LOC100280574 or GRMZM2G398062 or LOC100283904 or GRMZM2G398062 or atp6 or GRMZM2G398062 or GRMZM2G332102 or GRMZM2G398062 or LOC103631267 or GRMZM2G398062 or LOC100282598 or GRMZM2G398062 or GRMZM2G701207 or GRMZM2G398062 or GRMZM2G062854 or GRMZM2G398062 or LOC100281819 or GRMZM2G398062 or LOC103626681 or GRMZM2G398062 or GRMZM2G391831 or GRMZM2G398062 or LOC100280259 or GRMZM2G398062 or GRMZM2G118558 or GRMZM2G398062 or LOC100282837 or GRMZM2G398062 or LOC100279292 or GRMZM2G398062 or LOC100281924 or GRMZM2G398062 or LOC100279894 or GRMZM2G398062 or LOC542327 or GRMZM2G398062 or LOC100502241 or GRMZM2G398062 or LOC100192065 or GRMZM2G398062 or LOC100272367 or GRMZM2G398062 or LOC100286310 or GRMZM2G398062 or LOC100282853 or GRMZM2G398062 or LOC103651342 or GRMZM2G398062 or LOC103651402 or GRMZM2G398062 or GRMZM2G052088 or GRMZM2G398062 or LOC100283237 or GRMZM2G398062 or LOC100283198 or GRMZM2G398062 or LOC100283291 or GRMZM2G398062 or LOC100502155 or GRMZM2G398062 or GRMZM2G449987 or GRMZM2G398062 or LOC100283330 or GRMZM2G398062 or LOC111365147 or GRMZM2G398062 or LOC100216833 or GRMZM2G398062 or LOC100384677 or GRMZM2G398062 or LOC100281167 or GRMZM2G398062 or LOC103649250 or GRMZM2G398062 or LOC103649250 or GRMZM2G398062 or GRMZM2G163233 or GRMZM2G398062 or LOC100285025 or GRMZM2G398062 or LOC103652900 or GRMZM2G398062 or LOC100384625 or GRMZM2G398062 or LOC100285852 or GRMZM2G398062 or LOC103632677 or GRMZM2G398062 or LOC103632677 or GRMZM2G398062 or LOC100501636 or GRMZM2G398062 or LOC100286310 or GRMZM2G398062 or GRMZM2G041456 or GRMZM2G398062 or LOC100272697 or GRMZM2G398062 or ndhK or GRMZM2G398062 or GRMZM2G448389 or GRMZM2G398062 or LOC100192896 or GRMZM2G398062 or LOC100194038 or LOC100384143 or LOC103635676 or LOC100384143 or GRMZM2G326945 or LOC100384143 or LOC100283102 or LOC100384143 or LOC103626452 or LOC100384143 or LOC100283470 or LOC100384143 or GRMZM2G063271 or LOC100384143 or GRMZM2G319074 or LOC100384143 or atpI or LOC100384143 or atpB or LOC100384143 or LOC118473341 or LOC100384143 or LOC100193544 or LOC100384143 or LOC100193069 or LOC100384143 or LOC109942821 or LOC100384143 or LOC100383540 or LOC100384143 or LOC542328 or LOC100384143 or GRMZM2G066111 or LOC100384143 or atpH or LOC100384143 or GRMZM2G109418 or LOC100384143 or GRMZM2G470035 or LOC100384143 or LOC100286306 or LOC100384143 or sal1 or LOC100384143 or GRMZM2G080423 or LOC100384143 or LOC100274172 or LOC100384143 or LOC100191699 or LOC100384143 or LOC103640418 or LOC100384143 or LOC100285442 or LOC100384143 or LOC100283461 or LOC100384143 or GRMZM2G372709 or LOC100384143 or AC194341.4_FGP002 or LOC100384143 or LOC542589 or LOC100384143 or LOC100285771 or LOC100384143 or LOC100273417 or LOC100384143 or LOC100274576 or LOC100384143 or LOC103632620 or LOC100384143 or LOC100217265 or LOC100384143 or LOC100217265 or LOC100384143 or LOC100191627 or LOC100384143 or LOC100284505 or LOC100384143 or LOC100280574 or LOC100384143 or LOC100283904 or LOC100384143 or atp6 or LOC100384143 or GRMZM2G332102 or LOC100384143 or LOC103631267 or LOC100384143 or LOC100282598 or LOC100384143 or GRMZM2G701207 or LOC100384143 or GRMZM2G062854 or LOC100384143 or LOC100281819 or LOC100384143 or LOC103626681 or LOC100384143 or GRMZM2G391831 or LOC100384143 or LOC100280259 or LOC100384143 or GRMZM2G118558 or LOC100384143 or LOC100282837 or LOC100384143 or LOC100279292 or LOC100384143 or LOC100281924 or LOC100384143 or LOC100279894 or LOC100384143 or LOC542327 or LOC100384143 or LOC100502241 or LOC100384143 or LOC100192065 or LOC100384143 or LOC100272367 or LOC100384143 or LOC100286310 or LOC100384143 or LOC100282853 or LOC100384143 or LOC103651342 or LOC100384143 or LOC103651402 or LOC100384143 or GRMZM2G052088 or LOC100384143 or LOC100283237 or LOC100384143 or LOC100283198 or LOC100384143 or LOC100283291 or LOC100384143 or LOC100502155 or LOC100384143 or GRMZM2G449987 or LOC100384143 or LOC100283330 or LOC100384143 or LOC111365147 or LOC100384143 or LOC100216833 or LOC100384143 or LOC100384677 or LOC100384143 or LOC100281167 or LOC100384143 or LOC103649250 or LOC100384143 or LOC103649250 or LOC100384143 or GRMZM2G163233 or LOC100384143 or LOC100285025 or LOC100384143 or LOC103652900 or LOC100384143 or LOC100384625 or LOC100384143 or LOC100285852 or LOC100384143 or LOC103632677 or LOC100384143 or LOC103632677 or LOC100384143 or LOC100501636 or LOC100384143 or LOC100286310 or LOC100384143 or GRMZM2G041456 or LOC100384143 or LOC100272697 or LOC100384143 or ndhK or LOC100384143 or GRMZM2G448389 or LOC100384143 or LOC100192896 or LOC100384143 or LOC100194038 or LOC103635676 or GRMZM2G326945 or LOC103635676 or LOC100283102 or LOC103635676 or LOC103626452 or LOC103635676 or LOC100283470 or LOC103635676 or GRMZM2G063271 or LOC103635676 or GRMZM2G319074 or LOC103635676 or atpI or LOC103635676 or atpB or LOC103635676 or LOC118473341 or LOC103635676 or LOC100193544 or LOC103635676 or LOC100193069 or LOC103635676 or LOC109942821 or LOC103635676 or LOC100383540 or LOC103635676 or LOC542328 or LOC103635676 or GRMZM2G066111 or LOC103635676 or atpH or LOC103635676 or GRMZM2G109418 or LOC103635676 or GRMZM2G470035 or LOC103635676 or LOC100286306 or LOC103635676 or sal1 or LOC103635676 or GRMZM2G080423 or LOC103635676 or LOC100274172 or LOC103635676 or LOC100191699 or LOC103635676 or LOC103640418 or LOC103635676 or LOC100285442 or LOC103635676 or LOC100283461 or LOC103635676 or GRMZM2G372709 or LOC103635676 or AC194341.4_FGP002 or LOC103635676 or LOC542589 or LOC103635676 or LOC100285771 or LOC103635676 or LOC100273417 or LOC103635676 or LOC100274576 or LOC103635676 or LOC103632620 or LOC103635676 or LOC100217265 or LOC103635676 or LOC100217265 or LOC103635676 or LOC100191627 or LOC103635676 or LOC100284505 or LOC103635676 or LOC100280574 or LOC103635676 or LOC100283904 or LOC103635676 or atp6 or LOC103635676 or GRMZM2G332102 or LOC103635676 or LOC103631267 or LOC103635676 or LOC100282598 or LOC103635676 or GRMZM2G701207 or LOC103635676 or GRMZM2G062854 or LOC103635676 or LOC100281819 or LOC103635676 or LOC103626681 or LOC103635676 or GRMZM2G391831 or LOC103635676 or LOC100280259 or LOC103635676 or GRMZM2G118558 or LOC103635676 or LOC100282837 or LOC103635676 or LOC100279292 or LOC103635676 or LOC100281924 or LOC103635676 or LOC100279894 or LOC103635676 or LOC542327 or LOC103635676 or LOC100502241 or LOC103635676 or LOC100192065 or LOC103635676 or LOC100272367 or LOC103635676 or LOC100286310 or LOC103635676 or LOC100282853 or LOC103635676 or LOC103651342 or LOC103635676 or LOC103651402 or LOC103635676 or GRMZM2G052088 or LOC103635676 or LOC100283237 or LOC103635676 or LOC100283198 or LOC103635676 or LOC100283291 or LOC103635676 or LOC100502155 or LOC103635676 or GRMZM2G449987 or LOC103635676 or LOC100283330 or LOC103635676 or LOC111365147 or LOC103635676 or LOC100216833 or LOC103635676 or LOC100384677 or LOC103635676 or LOC100281167 or LOC103635676 or LOC103649250 or LOC103635676 or LOC103649250 or LOC103635676 or GRMZM2G163233 or LOC103635676 or LOC100285025 or LOC103635676 or LOC103652900 or LOC103635676 or LOC100384625 or LOC103635676 or LOC100285852 or LOC103635676 or LOC103632677 or LOC103635676 or LOC103632677 or LOC103635676 or LOC100501636 or LOC103635676 or LOC100286310 or LOC103635676 or GRMZM2G041456 or LOC103635676 or LOC100272697 or LOC103635676 or ndhK or LOC103635676 or GRMZM2G448389 or LOC103635676 or LOC100192896 or LOC103635676 or LOC100194038 or GRMZM2G326945 or LOC100283102 or GRMZM2G326945 or LOC103626452 or GRMZM2G326945 or LOC100283470 or GRMZM2G326945 or GRMZM2G063271 or GRMZM2G326945 or GRMZM2G319074 or GRMZM2G326945 or atpI or GRMZM2G326945.